1382921.3 (emmamglass/PATHGENN): Citrate cycle (TCA cycle)
Organism: Helicobacter pylori oki112
7 reactions and 8 genes.
The model file names no subsystems; reactions are grouped by the subsystem or pathway that their identifiers have in BiGG, VMH, KEGG or MetaCyc, so a group may be only a fragment of its pathway.
Gene identifiers with a prefix, such as hpyc:HPOKI112_00160, appear to be sequence matches in KEGG and can belong to other species.

1. Citrate Synthase (rxn34204_c), EC 2.3.3.1, 2.3.3.16, 2.3.3.3
   Oxaloacetate + H2O + Acetyl-CoA => Citrate + CoA + H+  (cytosol)
   Genes: hpyc:HPOKI112_00160

2. Aconitate Hydratase (rxn33231_c), EC 4.2.1.3, 4.2.1.4
   Citrate <=> H2O + cis-Aconitate  (cytosol)
   Genes: hpyc:HPOKI112_03135

3. Aconitate Hydratase, Cytoplasmic, Putative / Citrate Hydro-Lyase/Aconitase, Putative (rxn34304_c), EC 4.2.1.3
   cis-Aconitate + H2O <=> Isocitrate  (cytosol)
   Genes: hpyc:HPOKI112_03135

4. Isocitrate:Nadp+ Oxidoreductase (rxn32171_c), EC 1.1.1.42
   NADP + Isocitrate <=> NADPH + H+ + Oxalosuccinate  (cytosol)
   Genes: hpyb:HPOKI102_00160

5. IDH (ambiguous) (rxn25051_c), EC 1.1.1.42, 4.1.1.-
   Oxalosuccinate + H+ => CO2 + 2-Oxoglutarate  (cytosol)
   Genes: hpyb:HPOKI102_00160

6. Complex_II (rxn30643_c), EC 1.3.5.1
   Succinate + Q <=> QH2 + Fumarate  (cytosol)
   Genes: hpyb:HPOKI102_01255 or hpyc:HPOKI112_01245 or hhe:HH_1813 or hpyc:HPOKI112_01255

7. Fumarate Hydratase (rxn33856_c), EC 4.2.1.2
   L-Malate <=> H2O + Fumarate  (cytosol)
   Genes: hpyc:HPOKI112_07020

Genes: hpyc:HPOKI112_00160, hpyb:HPOKI102_01255, hpyc:HPOKI112_01245, hhe:HH_1813, hpyc:HPOKI112_01255, hpyc:HPOKI112_03135, hpyc:HPOKI112_07020, hpyb:HPOKI102_00160